One subsystem of 1247414.3 (emmamglass/PATHGENN), a genome-scale metabolic model of Neisseria gonorrhoeae NG-k51.05: 6 reactions and 6 genes.
The model file names no subsystems; reactions are grouped by the subsystem or pathway that their identifiers have in BiGG, VMH, KEGG or MetaCyc, so a group may be only a fragment of its pathway.
Identifiers like thes:FHQ07_01255 are KEGG genes, often of other species, which seem to stand in for this genome's matching genes.

- o-Aminomuconate + H2O -> 4-Oxalocrotonate + NH3 in the cytosol. 2-Aminomuconate Aminohydrolase (EC 3.5.99.5), encoded by thes:FHQ07_01255.
- Indole-3-acetamide + H2O -> Indoleacetate + NH3 in the cytosol. Indole Acetamide Hydrolase (EC 3.5.1.4), encoded by vei:Veis_0353.
- 3-Indoleacetonitrile + 2 H2O <-> NH3 + Indoleacetate in the cytosol. 3-Indoleacetonitrile aminohydrolase (EC 3.5.5.1), encoded by pse:NH8B_1273.
- 3-Hydroxyanthranilate + O2 -> 2-Amino-3-carboxymuconate semialdehyde in the cytosol. 3-Hydroxyanthranilate:oxygen 3,4-oxidoreductase (decyclizing) (EC 1.13.11.6), encoded by rhz:RHPLAN_14590.
- 2-Oxoadipate + NAD + CoA <-> Glutaryl-CoA + NADH + CO2 in the cytosol. 2-Oxoadipate Dehydrogenase Complex (EC 1.2.4.2, 1.8.1.4, 2.3.1.61), encoded by ngk:NGK_0882.
- 4 O2 + 2 3-Hydroxyanthranilate -> 2 O2- + Cinnavalininate + 2 H2O2 + 2 H+ in the cytosol. Hydorogen-peroxide:hydrogen-peroxide oxidoreductase (EC 1.11.1.21, 1.11.1.6), encoded by ngk:NGK_2512.

Genes: thes:FHQ07_01255, vei:Veis_0353, rhz:RHPLAN_14590, ngk:NGK_0882, ngk:NGK_2512, pse:NH8B_1273

Subsystem: Tryptophan metabolism